EMBL GEMs Arthrobacter crystallopoietes DSM 20117: Murein Biosynthesis
Organism: Arthrobacter crystallopoietes DSM 20117
8 reactions and 3 genes.
The model file names no subsystems; reactions are grouped by the subsystem or pathway that their identifiers have in BiGG, VMH, KEGG or MetaCyc, so a group may be only a fragment of its pathway.

reaction | equation | compartment | EC | gene rule | PMID
Murein polymerizing transglycosylase | 2 Undecaprenyl-diphospho-N-acetylmuramoyl-(N-acetylglucosamine)-L-ala-D-glu-meso-2,6-diaminopimeloyl-D-ala-D-ala [cytosol] => 2 H+ [cytosol] + 2 Undecaprenyl diphosphate [cytosol] + Two linked disacharide pentapeptide murein units (uncrosslinked, middle of chain) [periplasm] | several | - | WP_074703219.1 | -
Murein crosslinking transpeptidase 1A:(A2pm->D-ala) (periplasm) | Two linked disacharide pentapeptide murein units (uncrosslinked, middle of chain) => D-Alanine + Two disacharide linked murein units, pentapeptide crosslinked tetrapeptide (A2pm->D-ala) (middle of chain) | periplasm | - | WP_074700267.1 | -
Murein D,D-carboxypeptidase (murein5px4p) (periplasm) | H2O + Two disacharide linked murein units, pentapeptide crosslinked tetrapeptide (A2pm->D-ala) (middle of chain) => D-Alanine + Two disacharide linked murein units, tetrapeptide corsslinked tetrapeptide (A2pm->D-ala) (middle of chain) | periplasm | 3.4.16.4 | WP_074700219.1 | -
Murein crosslinking transpeptidase 1B:(A2pm->A2pm) (periplasm) | Two linked disacharide pentapeptide murein units (uncrosslinked, middle of chain) => D-Alanyl-D-alanine + Two disacharide linked murein units, pentapeptide corsslinked tripeptide (A2pm->A2pm) (middle of chain) | periplasm | - | WP_074700267.1 | -
Murein L,D-carboxypeptidase (murein5px3p) (periplasm) | H2O + Two disacharide linked murein units, pentapeptide corsslinked tripeptide (A2pm->A2pm) (middle of chain) => D-Alanyl-D-alanine + Two disacharide linked murein units, tripeptide crosslinked tripeptide (A2pm->A2pm) (middle of chain) | periplasm | 3.4.17.13 | - | -
Murein D,D-carboxypeptidase (murein5p5p) (periplasm) | H2O + Two linked disacharide pentapeptide murein units (uncrosslinked, middle of chain) => D-Alanine + Two linked disacharide pentapeptide and tetrapeptide murein units (uncrosslinked, middle of chain) | periplasm | 3.4.16.4 | WP_074700219.1 | -
Murein D,D-carboxypeptidase (murein5p4p) (periplasm) | H2O + Two linked disacharide pentapeptide and tetrapeptide murein units (uncrosslinked, middle of chain) => D-Alanine + Two linked disacharide tetrapeptide murein units (uncrosslinked, middle of chain) | periplasm | 3.4.16.4 | WP_074700219.1 | -
Murein L,D-carboxypeptidase (murein4p4p) (periplasm) | H2O + Two linked disacharide tetrapeptide murein units (uncrosslinked, middle of chain) => D-Alanine + Two linked disacharide tetrapeptide and tripeptide murein units (uncrosslinked, middle of chain) | periplasm | 3.4.17.13 | - | -

Genes: WP_074700267.1, WP_074700219.1, WP_074703219.1